miBC2022_Anaerocaecibacter_muris_CLA_AA_M11-draft (thh32/MiMiC2): inosine-5'-phosphate biosynthesis III
Organism: an organism or community that the file does not name
4 reactions and 3 genes.

reaction | equation | compartment | EC | gene rule | PMID
N6-(1,2-dicarboxyethyl)AMP AMP-lyase (fumarate-forming) | Adenylosuccinate <=> AMP + Fumarate | cytosol | 4.3.2.2 | NODE_5_length_175385_cov_428.275281_97876_99270 | -
1-(5'-Phosphoribosyl)-5-amino-4-(N-succinocarboxamide)-imidazole AMP-lyase | SAICAR <=> H+ + Fumarate + AICAR | cytosol | 4.3.2.2 | NODE_5_length_175385_cov_428.275281_97876_99270 | -
10-Formyltetrahydrofolate:5'-phosphoribosyl-5-amino-4-imidazolecarboxamide formyltransferase | 10-Formyltetrahydrofolate + AICAR <=> Tetrahydrofolate + FAICAR | cytosol | 3.5.4.10 | NODE_2_length_399085_cov_448.486211_169177_170784 | -
1-(5-Phosphoribosyl)-5-amino-4-carboxyimidazole:L-aspartate ligase (ADP-forming) | ATP + L-Aspartate + 5'-Phosphoribosyl-4-carboxy-5-aminoimidazole => H+ + ADP + Phosphate + SAICAR | cytosol | 6.3.2.6 | NODE_2_length_399085_cov_448.486211_166190_166882 | -

Genes: NODE_5_length_175385_cov_428.275281_97876_99270, NODE_2_length_399085_cov_448.486211_169177_170784, NODE_2_length_399085_cov_448.486211_166190_166882